Carotenoid biosynthesis in an organism or community that the file does not name
Subsystem of TBepi4208 (joshamilton/Hamilton_acI_2017), a genome-scale metabolic model of an organism or community that the file does not name. It holds 3 reactions and 1 gene.
The model file names no subsystems; reactions are grouped by the subsystem or pathway that their identifiers have in BiGG, VMH, KEGG or MetaCyc, so a group may be only a fragment of its pathway.

- 2 Geranylgeranyl diphosphate -> Prephytoene diphosphate in the cytosol. Geranylgeranyl-diphosphate:geranylgeranyl-diphosphate (EC 2.5.1.32, 2.5.1.99), encoded by TBepi4208_CDS_1043.
- Prephytoene diphosphate -> Phytoene in the cytosol. prephytoene diphosphate:geranylgeranyl-diphosphate (EC 2.5.1.32), encoded by TBepi4208_CDS_1043.
- Prephytoene diphosphate -> 15-cis-Phytoene in the cytosol. prephytoene diphosphate:geranylgeranyl-diphosphate (EC 2.5.1.32), encoded by TBepi4208_CDS_1043.